Cardiolipin Biosynthesis CL(10:0/i-19:0/21:0/i-21:0) (SMP0182217)

Organism: Homo sapiens
Category: Metabolite Pathway / Metabolic

Summary:
Cardiolipin (CL) is an important component of the inner mitochondrial membrane where it constitutes about 20% of the total lipid composition. It is essential for the optimal function of numerous enzymes that are involved in mitochondrial energy metabolism (Wikipedia). Cardiolipin biosynthesis occurs mainly in the mitochondria, but there also exists an alternative synthesis route for CDP-diacylglycerol that takes place in the endoplasmic reticulum. This second route may supplement this pathway. All membrane-localized enzymes are coloured dark green in the image. First, dihydroxyacetone phosphate (or glycerone phosphate) from glycolysis is used by the cytosolic enzyme glycerol-3-phosphate dehydrogenase [NAD(+)] to synthesize sn-glycerol 3-phosphate. Second, the mitochondrial outer membrane enzyme glycerol-3-phosphate acyltransferase esterifies an acyl-group to the sn-1 position of sn-glycerol 3-phosphate to form 1-acyl-sn-glycerol 3-phosphate (lysophosphatidic acid or LPA). Third, the enzyme 1-acyl-sn-glycerol-3-phosphate acyltransferase converts LPA into phosphatidic acid (PA or 1,2-diacyl-sn-glycerol 3-phosphate) by esterifying an acyl-group to the sn-2 position of the glycerol backbone. PA is then transferred to the inner mitochondrial membrane to continue cardiolipin synthesis. Fourth, magnesium-dependent phosphatidate cytidylyltransferase catalyzes the conversion of PA into CDP-diacylglycerol. Fifth, CDP-diacylglycerol--glycerol-3-phosphate 3-phosphatidyltransferase synthesizes phosphatidylglycerophosphate (PGP). Sixth, phosphatidylglycerophosphatase and protein-tyrosine phosphatase dephosphorylates PGP to form phosphatidylglycerol (PG). Last, cardiolipin synthase catalyzes the synthesis of cardiolipin by transferring a phosphatidyl group from a second CDP-diacylglycerol to PG. It requires a divalent metal cation cofactor.

References:
PMID 16678169, PMID 21173190, PMID 22409430, PMID 18238778, PMID 16460752, PMID 24549054, PMID 7772607, PMID 14702039, PMID 17974005